A KEGG organism pathway
Organism: Aquimarina sp. AD10 (Prokaryotes > Bacteria > Bacteroidota > Aquimarina)
Genes are placed on KEGG's reference pathway by orthology. The organism may not use every step.
Only part of this genome's gene assignments is listed here.

Reactions:
  5-Carboxymethyl-2-hydroxymuconate <=> 5-Carboxy-2-oxohept-3-enedioate (R04379, EC 5.3.3.10). Catalysed by 5-carboxymethyl-2-hydroxymuconate isomerase: D1816_24690.
  epsilon-Caprolactone => 6-Hydroxyhexanoic acid. epsilon-Caprolactone + H2O <=> 6-Hydroxyhexanoic acid (R03751, EC 3.1.1.17). Catalysed by gluconolactonase: D1816_01495.

The pathway described above: Degradation of aromatic compounds - Aquimarina sp. AD10
KEGG pathway aqd01220
Class: Pathway map

Microorganisms are known to be capable of degrading diverse chemical substances including man-made chemicals in the environment that are mostly aromatic compounds. This diagram illustrates combination patterns of reaction modules for biodegradation of aromatic compounds, consisting of three main types of ring dihydroxylation modules, followed by meta- or ortho-cleavage modules, together with an optional preprocessing module for converting methyl group to carboxyl group on the aromatic ring.
